One subsystem of Path2Models BMID000000141060, a genome-scale metabolic model of Burkholderia pseudomallei (strain 668): 3 reactions and 1 gene.
The model assigns no subsystems; reactions are grouped by the KEGG pathway of their KEGG reaction, so a group may be only a fragment of its pathway. Arrows are two-way because the pipeline did not curate directions.

- D-argininium(1+) + a 2-oxocarboxylate <-> 5-guanidino-2-oxopentanoate + a D-amino acid in the intracellular. D-Arginine:2-oxoglutarate aminotransferase (EC 2.6.1.21), encoded by BURPS668_0439. KEGG R02924.
- D-ornithinium(1+) + a 2-oxocarboxylate <-> 5-amino-2-oxopentanoic acid zwitterion + a D-amino acid in the intracellular. D-Ornithine:2-oxoglutarate aminotransferase (EC 2.6.1.21), encoded by BURPS668_0439. KEGG R02459.
- NH4(+) + 5-amino-2-oxopentanoic acid zwitterion + hydrogen peroxide <-> D-ornithinium(1+) + H2O + dioxygen in the intracellular. D-Ornithine:oxygen oxidoreductase (deaminating) (EC 1.4.3.3), encoded by BURPS668_0439. KEGG R02457.

Subsystem: D-Arginine and D-ornithine metabolism